One subsystem of 997873.77 (emmamglass/PATHGENN), a genome-scale metabolic model of Bacteroides caccae CL03T12C61: 8 reactions and 24 genes.
The model file names no subsystems; reactions are grouped by the subsystem or pathway that their identifiers have in BiGG, VMH, KEGG or MetaCyc, so a group may be only a fragment of its pathway.
Gene identifiers with a prefix, such as bcac:CGC64_17965, appear to be sequence matches in KEGG and can belong to other species.

reaction | equation | compartment | EC | gene rule | PMID
Dttp:Alpha-D-Glucose-1-Phosphate Thymidylyltransferase | TTP + Glucose-1-phosphate <=> dTDPglucose + PPi | cytosol | 2.7.7.24 | bcac:CGC64_17965 or pru:PRU_1543 or bsa:Bacsa_0253 or bth:BT_0463 | -
Dtdp-Glucose 4,6-Dehydratase | dTDPglucose => H2O + dTDP-4-oxo-6-deoxy-D-glucose | cytosol | 4.2.1.46 | aii:E4K63_02220 or pru:PRU_0173 or fne:FSDG_00159 or bcac:CGC64_17960 or fsu:Fisuc_0778 | -
dTDP-4-dehydro-6-deoxy-D-glucose 3,5-epimerase | dTDP-4-oxo-6-deoxy-D-glucose <=> dTDP-4-oxo-L-rhamnose | cytosol | 5.1.3.13 | mez:Mtc_0190 or bcac:CGC64_13440 or bcel:BcellWH2_01776 | -
Dtdp-4-Dehydrorhamnose Reductase | NADPH + H+ + dTDP-4-oxo-L-rhamnose <=> dTDP-rhamnose + NADP | cytosol | 1.1.1.133 | bcac:CGC64_16745 or bdh:GV66_11405 or bcac:CGC64_12655 or poc:NCTC13071_01917 | -
Hexokinase | ATP + D-Glucose <=> ADP + H+ + D-glucose-6-phosphate | cytosol | 2.7.1.1, 2.7.1.2 | bcy:Bcer98_2991 or myl:C3E77_01360 or bcac:CGC64_01140 or bcac:CGC64_17260 | -
1D-myo-inositol-3-phosphate lyase (isomerizing) | 6-O-phosphonato-alpha-D-glucopyranose => Inositol 3-phosphate | cytosol | 5.5.1.4 | bcac:CGC64_15885 | -
Myo-Inositol-1(Or 4)-Monophosphatase | Inositol 3-phosphate + H2O => Phosphate + L-Inositol | cytosol | 3.1.3.25 | bcac:CGC64_02390 | -
myo-Inositol:NAD+ 2-oxidoreductase | NAD + L-Inositol <=> 2-Inosose + NADH + H+ | cytosol | 1.1.1.18 | abae:CL176_02685 or plh:VT85_08435 | -

Genes: mez:Mtc_0190, bcac:CGC64_13440, bcel:BcellWH2_01776, bcac:CGC64_02390, bcac:CGC64_17965, pru:PRU_1543, bsa:Bacsa_0253, bth:BT_0463, bcac:CGC64_16745, bdh:GV66_11405, bcac:CGC64_12655, poc:NCTC13071_01917, bcy:Bcer98_2991, myl:C3E77_01360, bcac:CGC64_01140, bcac:CGC64_17260, abae:CL176_02685, plh:VT85_08435, aii:E4K63_02220, pru:PRU_0173, fne:FSDG_00159, bcac:CGC64_17960, fsu:Fisuc_0778, bcac:CGC64_15885

Subsystem: Streptomycin biosynthesis